One subsystem of 1694.0 (lanl/friendlyNets), a genome-scale metabolic model of Bifidobacterium pseudolongum: 14 reactions and 1 gene.
The model file names no subsystems; reactions are grouped by the subsystem or pathway that their identifiers have in BiGG, VMH, KEGG or MetaCyc, so a group may be only a fragment of its pathway.

- tRNA-Glu + ATP + L-Glutamate -> L-Glutamyl-tRNA-Glu + PPi + AMP + H+ in the cytosol. L-Glutamate:tRNA(Glu) ligase (AMP-forming) (EC 6.1.1.17, 6.1.1.24), encoded by WP_253611560.1 or WP_253611560.1.
- 2 5-Aminolevulinate -> 2 H2O + H+ + Porphobilinogen in the cytosol. 5-aminolevulinate hydro-lyase (adding 5-aminolevulinate and cyclizing; porphobilinogen-forming) (EC 4.2.1.24), no gene assigned.
- 4 Porphobilinogen + H2O -> Hydroxymethylbilane + 4 NH3 in the cytosol. porphobilinogen:(4-[2-carboxyethyl]-3-[carboxymethyl]pyrrol-2-yl)methyltransferase (hydrolysing) (EC 2.5.1.61, 4.3.1.8), no gene assigned.
- Hydroxymethylbilane -> UroporphyrinogenIII + H2O in the cytosol. Hydroxymethylbilane hydro-lyase(cyclizing) (EC 4.2.1.75), no gene assigned.
- 2 S-Adenosyl-L-methionine + UroporphyrinogenIII -> 2 S-Adenosyl-homocysteine + H+ + Precorrin 2 in the cytosol. S-Adenosyl-L-methionine:uroporphyrin-III C-methyltransferase (EC 2.1.1.107), no gene assigned.
- Precorrin 2 + NAD -> Sirohydrochlorin + NADH + 2 H+ in the cytosol. S-Adenosyl-L-methionine:uroporphyrin-III C-methyltransferase (EC 1.3.1.76), no gene assigned.
- Sirohydrochlorin + Fe2+ -> 2 H+ + Siroheme in the cytosol. S-Adenosyl-L-methionine:uroporphyrin-III C-methyltransferase (EC 4.99.1.4), no gene assigned.
- ATP + H+ + Cobinamide -> Triphosphate + Adenosyl cobinamide in the cytosol. ATP:cobinamide Cobeta-adenosyltransferase (EC 2.5.1.17), no gene assigned.
- Adenosyl cobinamide + ATP -> Adenosyl cobinamide phosphate + ADP + H+ in the cytosol. Adenosyl cobinamide kinase (EC 2.7.1.156), no gene assigned.
- GTP + Adenosyl cobinamide phosphate -> Adenosylcobinamide-GDP + PPi + H+ in the cytosol. Adenosyl cobinamide phosphate guanyltransferase (EC 2.7.7.62), no gene assigned.
- alpha-Ribazole + Adenosylcobinamide-GDP -> H+ + GMP + Calomide in the cytosol. Adenosylcobalamin 5'-phosphate synthase (EC 2.7.8.26), no gene assigned.
- Nicotinate ribonucleotide + Dimethylbenzimidazole -> H+ + Niacin + alpha-Ribazole 5'-phosphate in the cytosol. Nicotinate-nucleotide:dimethylbenzimidazole phospho-D-ribosyltransferase (EC 2.4.2.21), no gene assigned.
- alpha-Ribazole 5'-phosphate + H2O -> alpha-Ribazole + Phosphate in the cytosol. alpha-ribazole 5-phosphate phosphatase (EC 3.1.3.73), no gene assigned.
- NAD + 7(1)-Hydroxychlorophyll a -> NADH + H+ + Chlorophyll b in the cytosol. 7(1)-hydroxychlorophyll-a:NAD+ oxidoreductase (EC 1.1.1.294), no gene assigned.

Subsystem: Porphyrin and chlorophyll metabolism